Organism: Homo sapiens

Associated metabolites:
PC(24:0/20:4(8Z,11Z,14Z,17Z)-2OH(5S,6R)); PC(24:0/20:5(5Z,8Z,10E,14Z,17Z)-OH(12)); PC(24:0/20:5(5Z,8Z,11Z,14Z,16E)-OH(18)); PC(24:0/20:5(5Z,8Z,11Z,14Z,16E)-OH(18R)); PC(24:0/20:5(6E,8Z,11Z,14Z,17Z)-OH(5)); PC(24:0/20:5(7Z,9Z,11E,13E,17Z)-3OH(5,6,15)); PC(24:0/22:5(4Z,7Z,10Z,13Z,19Z)-O(16,17)); PC(24:0/22:6(4Z,7Z,10Z,12E,16Z,19Z)-OH(14)); PC(24:0/22:6(4Z,7Z,10Z,13E,15E,19Z)-OH(17)); PC(24:0/22:6(4Z,7Z,11E,13Z,15E,19Z)-2OH(10S,17)); PC(24:0/22:6(4Z,8Z,10Z,13Z,16Z,19Z)-OH(7)); PC(24:0/22:6(5Z,7Z,10Z,13Z,16Z,19Z)-OH(4)); PC(24:0/22:6(5Z,8E,10Z,13Z,15E,19Z)-2OH(7S, 17S)); PC(24:0/5-iso PGF2VI); PC(24:0/6 keto-PGF1alpha); PC(24:0/LTE4); PC(24:0/PGD1); PC(24:0/PGD2); PC(24:0/PGE1); PC(24:0/PGE2); PC(24:0/PGF1alpha); PC(24:0/PGF2alpha); PC(24:0/PGJ2); PC(24:0/TXB2); PC(24:1(15Z)/18:1(12Z)-2OH(9,10)); PC(24:1(15Z)/18:1(12Z)-O(9S,10R)); PC(24:1(15Z)/18:1(9Z)-O(12,13)); PC(24:1(15Z)/18:2(10E,12Z)+=O(9)); PC(24:1(15Z)/18:2(9Z,11E)+=O(13)); PC(24:1(15Z)/18:3(10,12,15)-OH(9)); PC(24:1(15Z)/18:3(9,11,15)-OH(13)); PC(24:1(15Z)/20:3(5Z,11Z,14Z)-O(8,9)); PC(24:1(15Z)/20:3(5Z,8Z,11Z)-O(14R,15S)); PC(24:1(15Z)/20:3(5Z,8Z,14Z)-O(11S,12R)); PC(24:1(15Z)/20:3(6,8,11)-OH(5)); PC(24:1(15Z)/20:3(8Z,11Z,14Z)-2OH(5,6)); PC(24:1(15Z)/20:3(8Z,11Z,14Z)-O(5,6)); PC(24:1(15Z)/20:4(5E,8Z,12Z,14Z)-OH(11R)); PC(24:1(15Z)/20:4(5Z,7E,11Z,14Z)-OH(9)); PC(24:1(15Z)/20:4(5Z,8Z,10E,14Z)-OH(12S)); PC(24:1(15Z)/20:4(5Z,8Z,11Z,13E)+=O(15)); PC(24:1(15Z)/20:4(5Z,8Z,11Z,13E)-OH(15S)); PC(24:1(15Z)/20:4(5Z,8Z,11Z,14Z)-OH(16R)); PC(24:1(15Z)/20:4(5Z,8Z,11Z,14Z)-OH(17)); PC(24:1(15Z)/20:4(5Z,8Z,11Z,14Z)-OH(18R)); PC(24:1(15Z)/20:4(5Z,8Z,11Z,14Z)-OH(19S)); PC(24:1(15Z)/20:4(5Z,8Z,11Z,14Z)-OH(20)); PC(24:1(15Z)/20:4(6E,8Z,11Z,13E)-2OH(5S,15S)); PC(24:1(15Z)/20:4(6E,8Z,11Z,14Z)+=O(5)); PC(24:1(15Z)/20:4(6E,8Z,11Z,14Z)-OH(5S)); PC(24:1(15Z)/20:4(6Z,8E,10E,14Z)-2OH(5S,12R)); PC(24:1(15Z)/20:4(7E,9E,11Z,13E)-3OH(5S,6R,15S)); PC(24:1(15Z)/20:4(8Z,11Z,14Z,17Z)-2OH(5S,6R)); PC(24:1(15Z)/20:5(5Z,8Z,10E,14Z,17Z)-OH(12)); PC(24:1(15Z)/20:5(5Z,8Z,11Z,14Z,16E)-OH(18)); PC(24:1(15Z)/20:5(5Z,8Z,11Z,14Z,16E)-OH(18R)); PC(24:1(15Z)/20:5(6E,8Z,11Z,14Z,17Z)-OH(5)); PC(24:1(15Z)/20:5(7Z,9Z,11E,13E,17Z)-3OH(5,6,15)); PC(24:1(15Z)/22:5(4Z,7Z,10Z,13Z,19Z)-O(16,17)); PC(24:1(15Z)/22:6(4Z,7Z,10Z,12E,16Z,19Z)-OH(14)); PC(24:1(15Z)/22:6(4Z,7Z,10Z,13E,15E,19Z)-OH(17)); PC(24:1(15Z)/22:6(4Z,7Z,11E,13Z,15E,19Z)-2OH(10S,17)); PC(24:1(15Z)/22:6(4Z,8Z,10Z,13Z,16Z,19Z)-OH(7)); PC(24:1(15Z)/22:6(5Z,7Z,10Z,13Z,16Z,19Z)-OH(4)); PC(24:1(15Z)/22:6(5Z,8E,10Z,13Z,15E,19Z)-2OH(7S, 17S)); PC(24:1(15Z)/5-iso PGF2VI); PC(24:1(15Z)/6 keto-PGF1alpha); PC(24:1(15Z)/LTE4); PC(24:1(15Z)/PGD1); PC(24:1(15Z)/PGD2); PC(24:1(15Z)/PGE1); PC(24:1(15Z)/PGE2); PC(24:1(15Z)/PGF1alpha); PC(24:1(15Z)/PGF2alpha); PC(24:1(15Z)/PGJ2); PC(24:1(15Z)/TXB2); PC(2:0/18:1(12Z)-2OH(9,10)); PC(2:0/18:1(12Z)-O(9S,10R)); PC(2:0/18:1(9Z)-O(12,13)); PC(2:0/18:2(10E,12Z)+=O(9)); PC(2:0/18:2(9Z,11E)+=O(13)); PC(2:0/18:3(10,12,15)-OH(9)); PC(2:0/18:3(9,11,15)-OH(13)); PC(2:0/20:3(5Z,11Z,14Z)-O(8,9)); PC(2:0/20:3(5Z,8Z,11Z)-O(14R,15S)); PC(2:0/20:3(5Z,8Z,14Z)-O(11S,12R)); PC(2:0/20:3(6,8,11)-OH(5)); PC(2:0/20:3(8Z,11Z,14Z)-2OH(5,6)); PC(2:0/20:3(8Z,11Z,14Z)-O(5,6)); PC(2:0/20:4(5E,8Z,12Z,14Z)-OH(11R)); PC(2:0/20:4(5Z,7E,11Z,14Z)-OH(9)); PC(2:0/20:4(5Z,8Z,10E,14Z)-OH(12S)); PC(2:0/20:4(5Z,8Z,11Z,13E)+=O(15)); PC(2:0/20:4(5Z,8Z,11Z,13E)-OH(15S)); PC(2:0/20:4(5Z,8Z,11Z,14Z)-OH(16R)); PC(2:0/20:4(5Z,8Z,11Z,14Z)-OH(17)); PC(2:0/20:4(5Z,8Z,11Z,14Z)-OH(18R)); PC(2:0/20:4(5Z,8Z,11Z,14Z)-OH(19S)); PC(2:0/20:4(5Z,8Z,11Z,14Z)-OH(20)); PC(2:0/20:4(6E,8Z,11Z,13E)-2OH(5S,15S)); PC(2:0/20:4(6E,8Z,11Z,14Z)+=O(5)); PC(2:0/20:4(6E,8Z,11Z,14Z)-OH(5S)); PC(2:0/20:4(6Z,8E,10E,14Z)-2OH(5S,12R)); PC(2:0/20:4(7E,9E,11Z,13E)-3OH(5S,6R,15S)); PC(2:0/20:4(8Z,11Z,14Z,17Z)-2OH(5S,6R)); PC(2:0/20:5(5Z,8Z,10E,14Z,17Z)-OH(12)); PC(2:0/20:5(5Z,8Z,11Z,14Z,16E)-OH(18)); PC(2:0/20:5(5Z,8Z,11Z,14Z,16E)-OH(18R)); PC(2:0/20:5(6E,8Z,11Z,14Z,17Z)-OH(5)); PC(2:0/20:5(7Z,9Z,11E,13E,17Z)-3OH(5,6,15)); PC(2:0/22:5(4Z,7Z,10Z,13Z,19Z)-O(16,17)); PC(2:0/22:6(4Z,7Z,10Z,12E,16Z,19Z)-OH(14)); PC(2:0/22:6(4Z,7Z,10Z,13E,15E,19Z)-OH(17)); PC(2:0/22:6(4Z,7Z,11E,13Z,15E,19Z)-2OH(10S,17)); PC(2:0/22:6(4Z,8Z,10Z,13Z,16Z,19Z)-OH(7)); PC(2:0/22:6(5Z,7Z,10Z,13Z,16Z,19Z)-OH(4)); PC(2:0/22:6(5Z,8E,10Z,13Z,15E,19Z)-2OH(7S, 17S)); PC(2:0/5-iso PGF2VI); PC(2:0/6 keto-PGF1alpha); PC(2:0/LTE4); PC(2:0/PGD1); PC(2:0/PGD2); PC(2:0/PGE1); PC(2:0/PGE2); PC(2:0/PGF1alpha); PC(2:0/PGF2alpha); PC(2:0/PGJ2); PC(2:0/TXB2); PC(5-iso PGF2VI/14:0); PC(5-iso PGF2VI/14:1(9Z)); PC(5-iso PGF2VI/15:0); PC(5-iso PGF2VI/16:0); PC(5-iso PGF2VI/16:1(9Z)); PC(5-iso PGF2VI/17:0); PC(5-iso PGF2VI/18:0); PC(5-iso PGF2VI/18:1(11Z)); PC(5-iso PGF2VI/18:1(9Z)); PC(5-iso PGF2VI/18:2(9Z,12Z)); PC(5-iso PGF2VI/18:3(6Z,9Z,12Z)); PC(5-iso PGF2VI/18:3(9Z,12Z,15Z)); PC(5-iso PGF2VI/18:4(6Z,9Z,12Z,15Z)); PC(5-iso PGF2VI/20:0); PC(5-iso PGF2VI/20:1(11Z)); PC(5-iso PGF2VI/20:2(11Z,14Z)); PC(5-iso PGF2VI/20:3(5Z,8Z,11Z)); PC(5-iso PGF2VI/20:3(8Z,11Z,14Z)); PC(5-iso PGF2VI/20:4(5Z,8Z,11Z,14Z)); PC(5-iso PGF2VI/20:4(8Z,11Z,14Z,17Z)); PC(5-iso PGF2VI/20:5(5Z,8Z,11Z,14Z,17Z)); PC(5-iso PGF2VI/22:0); PC(5-iso PGF2VI/22:1(13Z)); PC(5-iso PGF2VI/22:2(13Z,16Z)); PC(5-iso PGF2VI/22:3(10Z,13Z,16Z)); PC(5-iso PGF2VI/22:4(7Z,10Z,13Z,16Z)); PC(5-iso PGF2VI/22:5(4Z,7Z,10Z,13Z,16Z)); PC(5-iso PGF2VI/22:5(7Z,10Z,13Z,16Z,19Z)); PC(5-iso PGF2VI/22:6(4Z,7Z,10Z,13Z,16Z,19Z)); PC(5-iso PGF2VI/24:0); PC(5-iso PGF2VI/24:1(15Z)); PC(5-iso PGF2VI/2:0); PC(5-iso PGF2VI/DiMe(11,3)); PC(5-iso PGF2VI/DiMe(11,5)); PC(5-iso PGF2VI/DiMe(13,5)); PC(5-iso PGF2VI/DiMe(9,3)); PC(5-iso PGF2VI/DiMe(9,5)); PC(5-iso PGF2VI/P-16:0); PC(5-iso PGF2VI/P-18:0); PC(5-iso PGF2VI/P-18:1(11Z)); PC(5-iso PGF2VI/P-18:1(9Z)); PC(6 keto-PGF1alpha/14:0); PC(6 keto-PGF1alpha/14:1(9Z)); PC(6 keto-PGF1alpha/15:0); PC(6 keto-PGF1alpha/16:0); PC(6 keto-PGF1alpha/16:1(9Z)); PC(6 keto-PGF1alpha/17:0); PC(6 keto-PGF1alpha/18:0); PC(6 keto-PGF1alpha/18:1(11Z)); PC(6 keto-PGF1alpha/18:1(9Z)); PC(6 keto-PGF1alpha/18:2(9Z,12Z)); PC(6 keto-PGF1alpha/18:3(6Z,9Z,12Z)); PC(6 keto-PGF1alpha/18:3(9Z,12Z,15Z)); PC(6 keto-PGF1alpha/18:4(6Z,9Z,12Z,15Z)); PC(6 keto-PGF1alpha/20:0); PC(6 keto-PGF1alpha/20:1(11Z)); PC(6 keto-PGF1alpha/20:2(11Z,14Z)); PC(6 keto-PGF1alpha/20:3(5Z,8Z,11Z)); PC(6 keto-PGF1alpha/20:3(8Z,11Z,14Z)); PC(6 keto-PGF1alpha/20:4(5Z,8Z,11Z,14Z)); PC(6 keto-PGF1alpha/20:4(8Z,11Z,14Z,17Z)); PC(6 keto-PGF1alpha/20:5(5Z,8Z,11Z,14Z,17Z)); PC(6 keto-PGF1alpha/22:0); PC(6 keto-PGF1alpha/22:1(13Z)); PC(6 keto-PGF1alpha/22:2(13Z,16Z)); PC(6 keto-PGF1alpha/22:3(10Z,13Z,16Z)); PC(6 keto-PGF1alpha/22:4(7Z,10Z,13Z,16Z)); PC(6 keto-PGF1alpha/22:5(4Z,7Z,10Z,13Z,16Z)); PC(6 keto-PGF1alpha/22:5(7Z,10Z,13Z,16Z,19Z)); PC(6 keto-PGF1alpha/22:6(4Z,7Z,10Z,13Z,16Z,19Z)); PC(6 keto-PGF1alpha/24:0); PC(6 keto-PGF1alpha/24:1(15Z)); PC(6 keto-PGF1alpha/2:0); PC(6 keto-PGF1alpha/DiMe(11,3)); PC(6 keto-PGF1alpha/DiMe(11,5)); PC(6 keto-PGF1alpha/DiMe(13,5)); PC(6 keto-PGF1alpha/DiMe(9,3)); PC(6 keto-PGF1alpha/DiMe(9,5)); PC(6 keto-PGF1alpha/P-16:0); PC(6 keto-PGF1alpha/P-18:0); PC(6 keto-PGF1alpha/P-18:1(11Z)); PC(6 keto-PGF1alpha/P-18:1(9Z)); PC(6:2(3E,5E)/14:2(11E,13E)); PC(DiMe(11,3)/18:1(12Z)-2OH(9,10)); PC(DiMe(11,3)/18:1(12Z)-O(9S,10R)); PC(DiMe(11,3)/18:1(9Z)-O(12,13)); PC(DiMe(11,3)/18:2(10E,12Z)+=O(9)); PC(DiMe(11,3)/18:2(9Z,11E)+=O(13)); PC(DiMe(11,3)/18:3(10,12,15)-OH(9)); PC(DiMe(11,3)/18:3(9,11,15)-OH(13)); PC(DiMe(11,3)/20:3(5Z,11Z,14Z)-O(8,9)); PC(DiMe(11,3)/20:3(5Z,8Z,11Z)-O(14R,15S)); PC(DiMe(11,3)/20:3(5Z,8Z,14Z)-O(11S,12R)); PC(DiMe(11,3)/20:3(6,8,11)-OH(5)); PC(DiMe(11,3)/20:3(8Z,11Z,14Z)-2OH(5,6)); PC(DiMe(11,3)/20:3(8Z,11Z,14Z)-O(5,6)); PC(DiMe(11,3)/20:4(5E,8Z,12Z,14Z)-OH(11R)); PC(DiMe(11,3)/20:4(5Z,7E,11Z,14Z)-OH(9)); PC(DiMe(11,3)/20:4(5Z,8Z,10E,14Z)-OH(12S)); PC(DiMe(11,3)/20:4(5Z,8Z,11Z,13E)+=O(15)); PC(DiMe(11,3)/20:4(5Z,8Z,11Z,13E)-OH(15S)); PC(DiMe(11,3)/20:4(5Z,8Z,11Z,14Z)-OH(16R)); PC(DiMe(11,3)/20:4(5Z,8Z,11Z,14Z)-OH(17)); PC(DiMe(11,3)/20:4(5Z,8Z,11Z,14Z)-OH(18R)); PC(DiMe(11,3)/20:4(5Z,8Z,11Z,14Z)-OH(19S)); PC(DiMe(11,3)/20:4(5Z,8Z,11Z,14Z)-OH(20)); PC(DiMe(11,3)/20:4(6E,8Z,11Z,13E)-2OH(5S,15S)); PC(DiMe(11,3)/20:4(6E,8Z,11Z,14Z)+=O(5)); PC(DiMe(11,3)/20:4(6E,8Z,11Z,14Z)-OH(5S)); PC(DiMe(11,3)/20:4(6Z,8E,10E,14Z)-2OH(5S,12R)); PC(DiMe(11,3)/20:4(7E,9E,11Z,13E)-3OH(5S,6R,15S)); PC(DiMe(11,3)/20:4(8Z,11Z,14Z,17Z)-2OH(5S,6R)); PC(DiMe(11,3)/20:5(5Z,8Z,10E,14Z,17Z)-OH(12)); PC(DiMe(11,3)/20:5(5Z,8Z,11Z,14Z,16E)-OH(18)); PC(DiMe(11,3)/20:5(5Z,8Z,11Z,14Z,16E)-OH(18R)); PC(DiMe(11,3)/20:5(6E,8Z,11Z,14Z,17Z)-OH(5)); PC(DiMe(11,3)/20:5(7Z,9Z,11E,13E,17Z)-3OH(5,6,15)); PC(DiMe(11,3)/22:5(4Z,7Z,10Z,13Z,19Z)-O(16,17)); PC(DiMe(11,3)/22:6(4Z,7Z,10Z,12E,16Z,19Z)-OH(14)); PC(DiMe(11,3)/22:6(4Z,7Z,10Z,13E,15E,19Z)-OH(17)); PC(DiMe(11,3)/22:6(4Z,7Z,11E,13Z,15E,19Z)-2OH(10S,17)); PC(DiMe(11,3)/22:6(4Z,8Z,10Z,13Z,16Z,19Z)-OH(7)); PC(DiMe(11,3)/22:6(5Z,7Z,10Z,13Z,16Z,19Z)-OH(4)); PC(DiMe(11,3)/22:6(5Z,8E,10Z,13Z,15E,19Z)-2OH(7S, 17S)); PC(DiMe(11,3)/5-iso PGF2VI); PC(DiMe(11,3)/6 keto-PGF1alpha); PC(DiMe(11,3)/DiMe(11,3)); PC(DiMe(11,3)/DiMe(11,5)); PC(DiMe(11,3)/DiMe(13,5)); PC(DiMe(11,3)/DiMe(9,3)); PC(DiMe(11,3)/DiMe(9,5)); PC(DiMe(11,3)/LTE4); PC(DiMe(11,3)/MonoMe(11,3)); PC(DiMe(11,3)/MonoMe(11,5)); PC(DiMe(11,3)/MonoMe(13,5)); PC(DiMe(11,3)/MonoMe(9,5)); PC(DiMe(11,3)/PGD1); PC(DiMe(11,3)/PGD2); PC(DiMe(11,3)/PGE1); PC(DiMe(11,3)/PGE2); PC(DiMe(11,3)/PGF1alpha); PC(DiMe(11,3)/PGF2alpha); PC(DiMe(11,3)/PGJ2); PC(DiMe(11,3)/TXB2); PC(DiMe(11,5)/18:1(12Z)-2OH(9,10)); PC(DiMe(11,5)/18:1(12Z)-O(9S,10R)); PC(DiMe(11,5)/18:1(9Z)-O(12,13)); PC(DiMe(11,5)/18:2(10E,12Z)+=O(9)); PC(DiMe(11,5)/18:2(9Z,11E)+=O(13)); PC(DiMe(11,5)/18:3(10,12,15)-OH(9)); PC(DiMe(11,5)/18:3(9,11,15)-OH(13)); PC(DiMe(11,5)/20:3(5Z,11Z,14Z)-O(8,9)); PC(DiMe(11,5)/20:3(5Z,8Z,11Z)-O(14R,15S)); PC(DiMe(11,5)/20:3(5Z,8Z,14Z)-O(11S,12R)); PC(DiMe(11,5)/20:3(6,8,11)-OH(5)); PC(DiMe(11,5)/20:3(8Z,11Z,14Z)-2OH(5,6)); PC(DiMe(11,5)/20:3(8Z,11Z,14Z)-O(5,6)); PC(DiMe(11,5)/20:4(5E,8Z,12Z,14Z)-OH(11R)); PC(DiMe(11,5)/20:4(5Z,7E,11Z,14Z)-OH(9)); PC(DiMe(11,5)/20:4(5Z,8Z,10E,14Z)-OH(12S)); PC(DiMe(11,5)/20:4(5Z,8Z,11Z,13E)+=O(15)); PC(DiMe(11,5)/20:4(5Z,8Z,11Z,13E)-OH(15S)); PC(DiMe(11,5)/20:4(5Z,8Z,11Z,14Z)-OH(16R)); PC(DiMe(11,5)/20:4(5Z,8Z,11Z,14Z)-OH(17)); PC(DiMe(11,5)/20:4(5Z,8Z,11Z,14Z)-OH(18R)); PC(DiMe(11,5)/20:4(5Z,8Z,11Z,14Z)-OH(19S)); PC(DiMe(11,5)/20:4(5Z,8Z,11Z,14Z)-OH(20)); PC(DiMe(11,5)/20:4(6E,8Z,11Z,13E)-2OH(5S,15S)); PC(DiMe(11,5)/20:4(6E,8Z,11Z,14Z)+=O(5)); PC(DiMe(11,5)/20:4(6E,8Z,11Z,14Z)-OH(5S)); PC(DiMe(11,5)/20:4(6Z,8E,10E,14Z)-2OH(5S,12R)); PC(DiMe(11,5)/20:4(7E,9E,11Z,13E)-3OH(5S,6R,15S)); PC(DiMe(11,5)/20:4(8Z,11Z,14Z,17Z)-2OH(5S,6R)); PC(DiMe(11,5)/20:5(5Z,8Z,10E,14Z,17Z)-OH(12)); PC(DiMe(11,5)/20:5(5Z,8Z,11Z,14Z,16E)-OH(18)); PC(DiMe(11,5)/20:5(5Z,8Z,11Z,14Z,16E)-OH(18R)); PC(DiMe(11,5)/20:5(6E,8Z,11Z,14Z,17Z)-OH(5)); PC(DiMe(11,5)/20:5(7Z,9Z,11E,13E,17Z)-3OH(5,6,15)); PC(DiMe(11,5)/22:5(4Z,7Z,10Z,13Z,19Z)-O(16,17)); PC(DiMe(11,5)/22:6(4Z,7Z,10Z,12E,16Z,19Z)-OH(14)); PC(DiMe(11,5)/22:6(4Z,7Z,10Z,13E,15E,19Z)-OH(17)); PC(DiMe(11,5)/22:6(4Z,7Z,11E,13Z,15E,19Z)-2OH(10S,17)); PC(DiMe(11,5)/22:6(4Z,8Z,10Z,13Z,16Z,19Z)-OH(7)); PC(DiMe(11,5)/22:6(5Z,7Z,10Z,13Z,16Z,19Z)-OH(4)); PC(DiMe(11,5)/22:6(5Z,8E,10Z,13Z,15E,19Z)-2OH(7S, 17S)); PC(DiMe(11,5)/5-iso PGF2VI); PC(DiMe(11,5)/6 keto-PGF1alpha); PC(DiMe(11,5)/DiMe(11,3)); PC(DiMe(11,5)/DiMe(11,5)); PC(DiMe(11,5)/DiMe(13,5)); PC(DiMe(11,5)/DiMe(9,3)); PC(DiMe(11,5)/DiMe(9,5)); PC(DiMe(11,5)/LTE4); PC(DiMe(11,5)/MonoMe(11,3)); PC(DiMe(11,5)/MonoMe(11,5)); PC(DiMe(11,5)/MonoMe(13,5)); PC(DiMe(11,5)/MonoMe(9,5)); PC(DiMe(11,5)/PGD1); PC(DiMe(11,5)/PGD2); PC(DiMe(11,5)/PGE1); PC(DiMe(11,5)/PGE2); PC(DiMe(11,5)/PGF1alpha); PC(DiMe(11,5)/PGF2alpha); PC(DiMe(11,5)/PGJ2); PC(DiMe(11,5)/TXB2); PC(DiMe(13,5)/18:1(12Z)-2OH(9,10)); PC(DiMe(13,5)/18:1(12Z)-O(9S,10R)); PC(DiMe(13,5)/18:1(9Z)-O(12,13)); PC(DiMe(13,5)/18:2(10E,12Z)+=O(9)); PC(DiMe(13,5)/18:2(9Z,11E)+=O(13)); PC(DiMe(13,5)/18:3(10,12,15)-OH(9)); PC(DiMe(13,5)/18:3(9,11,15)-OH(13)); PC(DiMe(13,5)/20:3(5Z,11Z,14Z)-O(8,9)); PC(DiMe(13,5)/20:3(5Z,8Z,11Z)-O(14R,15S)); PC(DiMe(13,5)/20:3(5Z,8Z,14Z)-O(11S,12R)); PC(DiMe(13,5)/20:3(6,8,11)-OH(5)); PC(DiMe(13,5)/20:3(8Z,11Z,14Z)-2OH(5,6)); PC(DiMe(13,5)/20:3(8Z,11Z,14Z)-O(5,6)); PC(DiMe(13,5)/20:4(5E,8Z,12Z,14Z)-OH(11R)); PC(DiMe(13,5)/20:4(5Z,7E,11Z,14Z)-OH(9)); PC(DiMe(13,5)/20:4(5Z,8Z,10E,14Z)-OH(12S)); PC(DiMe(13,5)/20:4(5Z,8Z,11Z,13E)+=O(15)); PC(DiMe(13,5)/20:4(5Z,8Z,11Z,13E)-OH(15S)); PC(DiMe(13,5)/20:4(5Z,8Z,11Z,14Z)-OH(16R)); PC(DiMe(13,5)/20:4(5Z,8Z,11Z,14Z)-OH(17)); PC(DiMe(13,5)/20:4(5Z,8Z,11Z,14Z)-OH(18R)); PC(DiMe(13,5)/20:4(5Z,8Z,11Z,14Z)-OH(19S)); PC(DiMe(13,5)/20:4(5Z,8Z,11Z,14Z)-OH(20)); PC(DiMe(13,5)/20:4(6E,8Z,11Z,13E)-2OH(5S,15S)); PC(DiMe(13,5)/20:4(6E,8Z,11Z,14Z)+=O(5)); PC(DiMe(13,5)/20:4(6E,8Z,11Z,14Z)-OH(5S)); PC(DiMe(13,5)/20:4(6Z,8E,10E,14Z)-2OH(5S,12R)); PC(DiMe(13,5)/20:4(7E,9E,11Z,13E)-3OH(5S,6R,15S)); PC(DiMe(13,5)/20:4(8Z,11Z,14Z,17Z)-2OH(5S,6R)); PC(DiMe(13,5)/20:5(5Z,8Z,10E,14Z,17Z)-OH(12)); PC(DiMe(13,5)/20:5(5Z,8Z,11Z,14Z,16E)-OH(18)); PC(DiMe(13,5)/20:5(5Z,8Z,11Z,14Z,16E)-OH(18R)); PC(DiMe(13,5)/20:5(6E,8Z,11Z,14Z,17Z)-OH(5)); PC(DiMe(13,5)/20:5(7Z,9Z,11E,13E,17Z)-3OH(5,6,15)); PC(DiMe(13,5)/22:5(4Z,7Z,10Z,13Z,19Z)-O(16,17)); PC(DiMe(13,5)/22:6(4Z,7Z,10Z,12E,16Z,19Z)-OH(14)); PC(DiMe(13,5)/22:6(4Z,7Z,10Z,13E,15E,19Z)-OH(17)); PC(DiMe(13,5)/22:6(4Z,7Z,11E,13Z,15E,19Z)-2OH(10S,17)); PC(DiMe(13,5)/22:6(4Z,8Z,10Z,13Z,16Z,19Z)-OH(7)); PC(DiMe(13,5)/22:6(5Z,7Z,10Z,13Z,16Z,19Z)-OH(4)); PC(DiMe(13,5)/22:6(5Z,8E,10Z,13Z,15E,19Z)-2OH(7S, 17S)); PC(DiMe(13,5)/5-iso PGF2VI); PC(DiMe(13,5)/6 keto-PGF1alpha); PC(DiMe(13,5)/DiMe(11,3)); PC(DiMe(13,5)/DiMe(11,5)); PC(DiMe(13,5)/DiMe(13,5)); PC(DiMe(13,5)/DiMe(9,3)); PC(DiMe(13,5)/DiMe(9,5)); PC(DiMe(13,5)/LTE4); PC(DiMe(13,5)/MonoMe(11,3)); PC(DiMe(13,5)/MonoMe(11,5)); PC(DiMe(13,5)/MonoMe(13,5)); PC(DiMe(13,5)/MonoMe(9,5)); PC(DiMe(13,5)/PGD1); PC(DiMe(13,5)/PGD2); PC(DiMe(13,5)/PGE1); PC(DiMe(13,5)/PGE2); PC(DiMe(13,5)/PGF1alpha); PC(DiMe(13,5)/PGF2alpha); PC(DiMe(13,5)/PGJ2); PC(DiMe(13,5)/TXB2); PC(DiMe(9,3)/18:1(12Z)-2OH(9,10)); PC(DiMe(9,3)/18:1(12Z)-O(9S,10R)); PC(DiMe(9,3)/18:1(9Z)-O(12,13)); PC(DiMe(9,3)/18:2(10E,12Z)+=O(9)); PC(DiMe(9,3)/18:2(9Z,11E)+=O(13)); PC(DiMe(9,3)/18:3(10,12,15)-OH(9)); PC(DiMe(9,3)/18:3(9,11,15)-OH(13)); PC(DiMe(9,3)/20:3(5Z,11Z,14Z)-O(8,9)); PC(DiMe(9,3)/20:3(5Z,8Z,11Z)-O(14R,15S)); PC(DiMe(9,3)/20:3(5Z,8Z,14Z)-O(11S,12R)); PC(DiMe(9,3)/20:3(6,8,11)-OH(5)); PC(DiMe(9,3)/20:3(8Z,11Z,14Z)-2OH(5,6)); PC(DiMe(9,3)/20:3(8Z,11Z,14Z)-O(5,6)); PC(DiMe(9,3)/20:4(5E,8Z,12Z,14Z)-OH(11R)); PC(DiMe(9,3)/20:4(5Z,7E,11Z,14Z)-OH(9)); PC(DiMe(9,3)/20:4(5Z,8Z,10E,14Z)-OH(12S)); PC(DiMe(9,3)/20:4(5Z,8Z,11Z,13E)+=O(15)); PC(DiMe(9,3)/20:4(5Z,8Z,11Z,13E)-OH(15S)); PC(DiMe(9,3)/20:4(5Z,8Z,11Z,14Z)-OH(16R)); PC(DiMe(9,3)/20:4(5Z,8Z,11Z,14Z)-OH(17)); PC(DiMe(9,3)/20:4(5Z,8Z,11Z,14Z)-OH(18R)); PC(DiMe(9,3)/20:4(5Z,8Z,11Z,14Z)-OH(19S)); PC(DiMe(9,3)/20:4(5Z,8Z,11Z,14Z)-OH(20)); PC(DiMe(9,3)/20:4(6E,8Z,11Z,13E)-2OH(5S,15S)); PC(DiMe(9,3)/20:4(6E,8Z,11Z,14Z)+=O(5)); PC(DiMe(9,3)/20:4(6E,8Z,11Z,14Z)-OH(5S)); PC(DiMe(9,3)/20:4(6Z,8E,10E,14Z)-2OH(5S,12R)); PC(DiMe(9,3)/20:4(7E,9E,11Z,13E)-3OH(5S,6R,15S)); PC(DiMe(9,3)/20:4(8Z,11Z,14Z,17Z)-2OH(5S,6R)); PC(DiMe(9,3)/20:5(5Z,8Z,10E,14Z,17Z)-OH(12)); PC(DiMe(9,3)/20:5(5Z,8Z,11Z,14Z,16E)-OH(18)); PC(DiMe(9,3)/20:5(5Z,8Z,11Z,14Z,16E)-OH(18R)); PC(DiMe(9,3)/20:5(6E,8Z,11Z,14Z,17Z)-OH(5)); PC(DiMe(9,3)/20:5(7Z,9Z,11E,13E,17Z)-3OH(5,6,15)); PC(DiMe(9,3)/22:5(4Z,7Z,10Z,13Z,19Z)-O(16,17)); PC(DiMe(9,3)/22:6(4Z,7Z,10Z,12E,16Z,19Z)-OH(14)); PC(DiMe(9,3)/22:6(4Z,7Z,10Z,13E,15E,19Z)-OH(17)); PC(DiMe(9,3)/22:6(4Z,7Z,11E,13Z,15E,19Z)-2OH(10S,17)); PC(DiMe(9,3)/22:6(4Z,8Z,10Z,13Z,16Z,19Z)-OH(7)); PC(DiMe(9,3)/22:6(5Z,7Z,10Z,13Z,16Z,19Z)-OH(4)); PC(DiMe(9,3)/22:6(5Z,8E,10Z,13Z,15E,19Z)-2OH(7S, 17S)); PC(DiMe(9,3)/5-iso PGF2VI); PC(DiMe(9,3)/6 keto-PGF1alpha); PC(DiMe(9,3)/DiMe(11,3)); PC(DiMe(9,3)/DiMe(11,5)); PC(DiMe(9,3)/DiMe(13,5)); PC(DiMe(9,3)/DiMe(9,3)); PC(DiMe(9,3)/DiMe(9,5)); PC(DiMe(9,3)/LTE4); PC(DiMe(9,3)/MonoMe(11,3)); PC(DiMe(9,3)/MonoMe(11,5)); PC(DiMe(9,3)/MonoMe(13,5)); PC(DiMe(9,3)/MonoMe(9,5)); PC(DiMe(9,3)/PGD1); PC(DiMe(9,3)/PGD2); PC(DiMe(9,3)/PGE1); PC(DiMe(9,3)/PGE2); PC(DiMe(9,3)/PGF1alpha); PC(DiMe(9,3)/PGF2alpha); PC(DiMe(9,3)/PGJ2); PC(DiMe(9,3)/TXB2); PC(DiMe(9,5)/18:1(12Z)-2OH(9,10)); PC(DiMe(9,5)/18:1(12Z)-O(9S,10R)); PC(DiMe(9,5)/18:1(9Z)-O(12,13)); PC(DiMe(9,5)/18:2(10E,12Z)+=O(9)); PC(DiMe(9,5)/18:2(9Z,11E)+=O(13)); PC(DiMe(9,5)/18:3(10,12,15)-OH(9)); PC(DiMe(9,5)/18:3(9,11,15)-OH(13)); PC(DiMe(9,5)/20:3(5Z,11Z,14Z)-O(8,9)); PC(DiMe(9,5)/20:3(5Z,8Z,11Z)-O(14R,15S)); PC(DiMe(9,5)/20:3(5Z,8Z,14Z)-O(11S,12R)); PC(DiMe(9,5)/20:3(6,8,11)-OH(5)); PC(DiMe(9,5)/20:3(8Z,11Z,14Z)-2OH(5,6)); PC(DiMe(9,5)/20:3(8Z,11Z,14Z)-O(5,6)); PC(DiMe(9,5)/20:4(5E,8Z,12Z,14Z)-OH(11R)); PC(DiMe(9,5)/20:4(5Z,7E,11Z,14Z)-OH(9)); PC(DiMe(9,5)/20:4(5Z,8Z,10E,14Z)-OH(12S)); PC(DiMe(9,5)/20:4(5Z,8Z,11Z,13E)+=O(15)); PC(DiMe(9,5)/20:4(5Z,8Z,11Z,13E)-OH(15S)); PC(DiMe(9,5)/20:4(5Z,8Z,11Z,14Z)-OH(16R)); PC(DiMe(9,5)/20:4(5Z,8Z,11Z,14Z)-OH(17)); PC(DiMe(9,5)/20:4(5Z,8Z,11Z,14Z)-OH(18R)); PC(DiMe(9,5)/20:4(5Z,8Z,11Z,14Z)-OH(19S)); PC(DiMe(9,5)/20:4(5Z,8Z,11Z,14Z)-OH(20)); PC(DiMe(9,5)/20:4(6E,8Z,11Z,13E)-2OH(5S,15S)); PC(DiMe(9,5)/20:4(6E,8Z,11Z,14Z)+=O(5)); PC(DiMe(9,5)/20:4(6E,8Z,11Z,14Z)-OH(5S)); PC(DiMe(9,5)/20:4(6Z,8E,10E,14Z)-2OH(5S,12R)); PC(DiMe(9,5)/20:4(7E,9E,11Z,13E)-3OH(5S,6R,15S)); PC(DiMe(9,5)/20:4(8Z,11Z,14Z,17Z)-2OH(5S,6R)); PC(DiMe(9,5)/20:5(5Z,8Z,10E,14Z,17Z)-OH(12)); PC(DiMe(9,5)/20:5(5Z,8Z,11Z,14Z,16E)-OH(18)); PC(DiMe(9,5)/20:5(5Z,8Z,11Z,14Z,16E)-OH(18R)); PC(DiMe(9,5)/20:5(6E,8Z,11Z,14Z,17Z)-OH(5)); PC(DiMe(9,5)/20:5(7Z,9Z,11E,13E,17Z)-3OH(5,6,15)); PC(DiMe(9,5)/22:5(4Z,7Z,10Z,13Z,19Z)-O(16,17)); PC(DiMe(9,5)/22:6(4Z,7Z,10Z,12E,16Z,19Z)-OH(14)); PC(DiMe(9,5)/22:6(4Z,7Z,10Z,13E,15E,19Z)-OH(17)); PC(DiMe(9,5)/22:6(4Z,7Z,11E,13Z,15E,19Z)-2OH(10S,17)); PC(DiMe(9,5)/22:6(4Z,8Z,10Z,13Z,16Z,19Z)-OH(7)); PC(DiMe(9,5)/22:6(5Z,7Z,10Z,13Z,16Z,19Z)-OH(4)); PC(DiMe(9,5)/22:6(5Z,8E,10Z,13Z,15E,19Z)-2OH(7S, 17S)); PC(DiMe(9,5)/5-iso PGF2VI); PC(DiMe(9,5)/6 keto-PGF1alpha); PC(DiMe(9,5)/DiMe(11,3)); PC(DiMe(9,5)/DiMe(11,5)); PC(DiMe(9,5)/DiMe(13,5)); PC(DiMe(9,5)/DiMe(9,3)); PC(DiMe(9,5)/DiMe(9,5)); PC(DiMe(9,5)/LTE4); PC(DiMe(9,5)/MonoMe(11,3)); PC(DiMe(9,5)/MonoMe(11,5)); PC(DiMe(9,5)/MonoMe(13,5)); PC(DiMe(9,5)/MonoMe(9,5)); PC(DiMe(9,5)/PGD1); PC(DiMe(9,5)/PGD2); PC(DiMe(9,5)/PGE1); PC(DiMe(9,5)/PGE2); PC(DiMe(9,5)/PGF1alpha); PC(DiMe(9,5)/PGF2alpha); PC(DiMe(9,5)/PGJ2); PC(DiMe(9,5)/TXB2); PC(LTE4/14:0); PC(LTE4/14:1(9Z)); PC(LTE4/15:0); PC(LTE4/16:0); PC(LTE4/16:1(9Z)); PC(LTE4/17:0); PC(LTE4/18:0); PC(LTE4/18:1(11Z)); PC(LTE4/18:1(9Z)); PC(LTE4/18:2(9Z,12Z)); PC(LTE4/18:3(6Z,9Z,12Z)); PC(LTE4/18:3(9Z,12Z,15Z)); PC(LTE4/18:4(6Z,9Z,12Z,15Z)); PC(LTE4/20:0); PC(LTE4/20:1(11Z)); PC(LTE4/20:2(11Z,14Z)); PC(LTE4/20:3(5Z,8Z,11Z)); PC(LTE4/20:3(8Z,11Z,14Z)); PC(LTE4/20:4(5Z,8Z,11Z,14Z)); PC(LTE4/20:4(8Z,11Z,14Z,17Z)); PC(LTE4/20:5(5Z,8Z,11Z,14Z,17Z)); PC(LTE4/22:0); PC(LTE4/22:1(13Z)); PC(LTE4/22:2(13Z,16Z)); PC(LTE4/22:3(10Z,13Z,16Z)); PC(LTE4/22:4(7Z,10Z,13Z,16Z)); PC(LTE4/22:5(4Z,7Z,10Z,13Z,16Z)); PC(LTE4/22:5(7Z,10Z,13Z,16Z,19Z)); PC(LTE4/22:6(4Z,7Z,10Z,13Z,16Z,19Z)); PC(LTE4/24:0); PC(LTE4/24:1(15Z)); PC(LTE4/2:0); PC(LTE4/DiMe(11,3)); PC(LTE4/DiMe(11,5)); PC(LTE4/DiMe(13,5)); PC(LTE4/DiMe(9,3)); PC(LTE4/DiMe(9,5)); PC(LTE4/P-16:0); PC(LTE4/P-18:0); PC(LTE4/P-18:1(11Z)); PC(LTE4/P-18:1(9Z)); PC(MonoMe(11,3)/DiMe(11,3)); PC(MonoMe(11,3)/DiMe(11,5)); PC(MonoMe(11,3)/DiMe(13,5)); PC(MonoMe(11,3)/DiMe(9,3)); PC(MonoMe(11,3)/DiMe(9,5)); PC(MonoMe(11,3)/MonoMe(11,3)); PC(MonoMe(11,3)/MonoMe(11,5)); PC(MonoMe(11,3)/MonoMe(13,5)); PC(MonoMe(11,3)/MonoMe(9,5)); PC(MonoMe(11,5)/DiMe(11,3)); PC(MonoMe(11,5)/DiMe(11,5)); PC(MonoMe(11,5)/DiMe(13,5)); PC(MonoMe(11,5)/DiMe(9,3)); PC(MonoMe(11,5)/DiMe(9,5)); PC(MonoMe(11,5)/MonoMe(11,3)); PC(MonoMe(11,5)/MonoMe(11,5)); PC(MonoMe(11,5)/MonoMe(13,5)); PC(MonoMe(11,5)/MonoMe(9,5)); PC(MonoMe(13,5)/DiMe(11,3)); PC(MonoMe(13,5)/DiMe(11,5)); PC(MonoMe(13,5)/DiMe(13,5)); PC(MonoMe(13,5)/DiMe(9,3)); PC(MonoMe(13,5)/DiMe(9,5)); PC(MonoMe(13,5)/MonoMe(11,3)); PC(MonoMe(13,5)/MonoMe(11,5)); PC(MonoMe(13,5)/MonoMe(13,5)); PC(MonoMe(13,5)/MonoMe(9,5)); PC(MonoMe(9,5)/DiMe(11,3)); PC(MonoMe(9,5)/DiMe(11,5)); PC(MonoMe(9,5)/DiMe(13,5)); PC(MonoMe(9,5)/DiMe(9,3)); PC(MonoMe(9,5)/DiMe(9,5)); PC(MonoMe(9,5)/MonoMe(11,3)); PC(MonoMe(9,5)/MonoMe(11,5)); PC(MonoMe(9,5)/MonoMe(13,5)); PC(MonoMe(9,5)/MonoMe(9,5)); PC(O-14:0/16:0); PC(O-14:0/16:1(9Z)); PC(O-16:0/14:1(9Z)); PC(O-16:0/16:1(9Z)); PC(O-16:0/18:0); PC(O-16:0/20:0); PC(O-16:0/20:3(8Z,11Z,14Z)); PC(O-16:0/20:4(8Z,11Z,14Z,17Z)); PC(O-16:0/20:5(5Z,8Z,11Z,14Z,17Z)); PC(O-16:0/22:0); PC(O-16:0/22:6(4Z,7Z,10Z,13Z,16Z,19Z)); PC(O-16:1(9Z)/14:1(9Z)); PC(O-16:1(9Z)/16:1(9Z)); PC(O-16:1(9Z)/18:0); PC(O-16:1(9Z)/18:2(9Z,12Z)); PC(O-16:1(9Z)/20:0); PC(O-16:1(9Z)/20:4(8Z,11Z,14Z,17Z)); PC(O-16:1(9Z)/22:0); PC(O-18:0/18:0); PC(O-18:0/18:2(9Z,12Z)); PC(O-18:0/20:0); PC(O-18:0/20:4(8Z,11Z,14Z,17Z)); PC(O-18:0/22:0); PC(O-18:0/22:6(4Z,7Z,10Z,13Z,16Z,19Z)); PC(O-18:0/24:0); PC(O-18:1(11Z)/16:0); PC(O-18:1(11Z)/18:2(9Z,12Z)); PC(O-18:1(9Z)/16:0); PC(O-18:1(9Z)/18:0); PC(O-18:1(9Z)/18:1(11Z)); PC(O-18:1(9Z)/18:2(9Z,12Z)); PC(O-18:1(9Z)/20:0); PC(O-18:1(9Z)/20:1(11Z)); PC(O-18:1(9Z)/20:4(8Z,11Z,14Z,17Z)); PC(O-18:1(9Z)/22:0); PC(O-18:1(9Z)/24:0); PC(O-18:2(9Z,12Z)/18:2(9Z,12Z)); PC(O-18:2(9Z,12Z)/20:0); PC(O-18:2(9Z,12Z)/22:0); PC(O-18:2(9Z,12Z)/24:0); PC(O-20:0/18:3(6Z,9Z,12Z)); PC(O-20:0/18:3(9Z,12Z,15Z)); PC(O-20:0/20:0); PC(O-20:0/20:4(8Z,11Z,14Z,17Z)); PC(O-20:0/22:0); PC(O-20:1(11Z)/20:4(8Z,11Z,14Z,17Z)); PC(O-22:0/18:3(6Z,9Z,12Z)); PC(O-22:0/18:3(9Z,12Z,15Z)); PC(O-22:0/20:1(11Z)); PC(O-22:0/20:4(8Z,11Z,14Z,17Z)); PC(O-22:0/22:3(10Z,13Z,16Z)); PC(O-22:0/22:6(4Z,7Z,10Z,13Z,16Z,19Z)); PC(O-22:1(13Z)/20:4(8Z,11Z,14Z,17Z)); PC(O-22:1(13Z)/22:2(13Z,16Z)); PC(O-22:1(13Z)/22:3(10Z,13Z,16Z)); PC(O-22:2(13Z,16Z)/20:2(11Z,14Z)); PC(O-22:2(13Z,16Z)/22:2(13Z,16Z)); PC(O-22:2(13Z,16Z)/22:3(10Z,13Z,16Z)); PC(O-22:3(10Z,13Z,16Z)/22:3(10Z,13Z,16Z)); PC(O-24:0/18:3(6Z,9Z,12Z)); PC(O-24:0/18:3(9Z,12Z,15Z)); PC(O-24:0/20:4(8Z,11Z,14Z,17Z)); PC(P-16:0/18:1(12Z)-2OH(9,10)); PC(P-16:0/18:1(12Z)-O(9S,10R)); PC(P-16:0/18:1(9Z)-O(12,13)); PC(P-16:0/18:2(10E,12Z)+=O(9)); PC(P-16:0/18:2(9Z,11E)+=O(13)); PC(P-16:0/18:3(10,12,15)-OH(9)); PC(P-16:0/18:3(9,11,15)-OH(13)); PC(P-16:0/20:3(5Z,11Z,14Z)-O(8,9)); PC(P-16:0/20:3(5Z,8Z,11Z)-O(14R,15S)); PC(P-16:0/20:3(5Z,8Z,14Z)-O(11S,12R)); PC(P-16:0/20:3(6,8,11)-OH(5)); PC(P-16:0/20:3(8Z,11Z,14Z)-2OH(5,6)); PC(P-16:0/20:3(8Z,11Z,14Z)-O(5,6)); PC(P-16:0/20:4(5E,8Z,12Z,14Z)-OH(11R)); PC(P-16:0/20:4(5Z,7E,11Z,14Z)-OH(9)); PC(P-16:0/20:4(5Z,8Z,10E,14Z)-OH(12S)); PC(P-16:0/20:4(5Z,8Z,11Z,13E)+=O(15)); PC(P-16:0/20:4(5Z,8Z,11Z,13E)-OH(15S)); PC(P-16:0/20:4(5Z,8Z,11Z,14Z)-OH(16R)); PC(P-16:0/20:4(5Z,8Z,11Z,14Z)-OH(17)); PC(P-16:0/20:4(5Z,8Z,11Z,14Z)-OH(18R)); PC(P-16:0/20:4(5Z,8Z,11Z,14Z)-OH(19S)); PC(P-16:0/20:4(5Z,8Z,11Z,14Z)-OH(20)); PC(P-16:0/20:4(6E,8Z,11Z,13E)-2OH(5S,15S)); PC(P-16:0/20:4(6E,8Z,11Z,14Z)+=O(5))

Protein: Membrane-associated phosphatidylinositol transfer protein 1 (gene PITPNM1, UniProt O00562, HMDBP07336, locus 11q13); also called Drosophila retinal degeneration B homolog, NIR-2, PITPnm 1, Phosphatidylinositol transfer protein, membrane-associated 1, Pyk2 N-terminal domain-interacting receptor 2 (part 11 of 12)